AGORA2 Escherichia coli 96 0932: Exchange/demand reaction
Organism: Escherichia coli 96 0932
575 reactions and 116 genes.

1. Demand for ATP, Cytosolic (DM_atp_c_)
   ATP + H2O -> ADP + H+ + phosphate  (cytosol)

2. DNA replication (dreplication)
   -> DNA replication  (cytosol)
   Genes: unknown genes and EC960932_RS20005 and EC960932_RS01805 and (EC960932_RS01110 or EC960932_RS00295 or EC960932_RS31685 or WP_000290823.1 or EC960932_RS27815) and unknown gene and EC960932_RS17325 and EC960932_RS06455 and unknown gene and EC960932_RS09350 and EC960932_RS06385 and unknown gene and EC960932_RS02935 and unknown gene and (WP_000059116.1 or EC960932_RS02930) and (EC960932_RS06230 or WP_000918827.1 or WP_001458946.1) and unknown gene and (EC960932_RS02945 or WP_000072067.1) and EC960932_RS02415 and EC960932_RS22540 and (EC960932_RS10205 or WP_001281251.1) and EC960932_RS20750 and (EC960932_RS15710 or WP_001295576.1)

3. Protein biosynthesis (pbiosynthesis)
   -> Protein biosynthesis  (cytosol)
   Genes: EC960932_RS01560 and EC960932_RS05185 and EC960932_RS05105 and EC960932_RS05155 and EC960932_RS13960 and EC960932_RS13585 and (EC960932_RS17900 or EC960932_RS21690 or EC960932_RS01800) and unknown gene and EC960932_RS05160 and EC960932_RS05035 and unknown gene and EC960932_RS03770 and EC960932_RS11335 and EC960932_RS05455 and EC960932_RS20445 and EC960932_RS08080 and EC960932_RS06235 and EC960932_RS13570 and EC960932_RS01565 and EC960932_RS05100 and EC960932_RS00405 and EC960932_RS03440 and EC960932_RS23300 and unknown gene and EC960932_RS0124615 and EC960932_RS05175 and EC960932_RS00750 and EC960932_RS05090 and EC960932_RS05125 and EC960932_RS05750 and EC960932_RS05110 and EC960932_RS12765 and EC960932_RS05460 and EC960932_RS02925 and EC960932_RS10910 and EC960932_RS13580 and EC960932_RS08890 and EC960932_RS05180 and EC960932_RS05650 and EC960932_RS05120 and EC960932_RS08465 and EC960932_RS22615 and EC960932_RS12815 and EC960932_RS05070 and EC960932_RS05150 and EC960932_RS05080 and EC960932_RS04860 and EC960932_RS05130 and (WP_000004459.1 or EC960932_RS05225) and EC960932_RS05065 and EC960932_RS13575 and EC960932_RS05095 and EC960932_RS19995 and EC960932_RS01555 and EC960932_RS05645 and EC960932_RS0125475 and EC960932_RS05140 and EC960932_RS05085 and EC960932_RS05145 and EC960932_RS03445 and EC960932_RS05135 and (EC960932_RS21695 or EC960932_RS05170) and EC960932_RS0127085 and EC960932_RS22520 and EC960932_RS03775 and EC960932_RS09390 and EC960932_RS24025 and EC960932_RS08450 and EC960932_RS05075 and EC960932_RS00395 and EC960932_RS05030 and unknown gene and EC960932_RS00400 and EC960932_RS13590 and EC960932_RS05115 and EC960932_RS05195 and EC960932_RS10735

4. RNA transcription (rtranscription)
   -> RNA transcription  (cytosol)
   Genes: EC960932_RS08460 and (EC960932_RS06225 or WP_000437371.1) and EC960932_RS08625 and (EC960932_RS02920 or WP_000239733.1) and EC960932_RS06280 and unknown gene and EC960932_RS09740 and EC960932_RS01545 and (EC960932_RS05730 or WP_001031057.1) and EC960932_RS05190 and EC960932_RS01550 and unknown genes

Boundary reactions, cytosol, leaves the system: 4-Hydroxy-benzyl alcohol; 5-deoxyribose; 5-Methylthio-D-ribose; S-Adenosyl-4-methylthio-2-oxobutanoate; glycolaldehyde; Hydroquinone; Sodium; Biotin; 5-Deoxyadenosine; glycine betaine; KDO(2)-lipid IV(A) with laurate; [ThiS protein].

Boundary reactions, cytosol, both ways: 4,5-dihydroxy-2,3-pentanedione; Produced biomass; 5,6-Dimethylbenzimidazole; Sulfur; Thiocarboxy-[ThiS protein].

Boundary reactions, extracellular space, both ways: 1,5-Diaminopentane; 1-hydroxy S-ibuprofen; 1-hydroxy S-ibuprofen-glucuronide; 1-OH-midazolam-glucuronide; 1-OH-midazolam; 2-Dehydro-3-deoxy-D-gluconate; 2-Demethylmenaquinone 8; 2-hydroxy-atorvastatin-acid / ortho-hydroxy-atorvastatin acid; 2-hydroxy-atorvastatin-acyl-glucuronide; 2-hydroxy-atorvastatin-lactone / ortho-hydroxy-atorvastatin lactone; 2-hydroxy-atorvastatin-lactone-glucuronide; 2-hydroxy-S-ibuprofen; 2-hydroxy S-ibuprofen-glucuronide; 2-Oxobutanoate; 2-Hydroxycarbamazepine; 2-Hydroxy Carbamazepine Glucuronide; 2-Hydroxymetronidazole; 2-Hydroxymetronidazole Glucuronide; L-dopa; 3-hydroxy S-ibuprofen; 3-hydroxy S-ibuprofen-glucuronide; 3-methoxy-acetaminophen; 3-Hydroxycarbamazepine; 3-Hydroxy Carbamazepine Glucuronide; 3-Hydroxydesloratadine; 3-Hydroxydesloratadine Glucuronide; 3-Hydroxy N-Desethylamiodarone (3-Hydroxy_MDEA) (M8); 3-Hydroxy N-Desethylamiodarone Glucuronide (3-Hydroxy_MDEA_Glc) (M15); 3-Hydroxymorphinan; 3-Hydroxymorphinan O-Glucuronide; 4-Aminobutanoate; 4-Aminobenzoate; 4-Dehydroxytempol; 4-Dehydroxytempol 1-O-Glucuronide; 4-OH-midazolam-glucuronide; 4-Hydroxydiclofenac; 4-Hydroxydiclofenac Glucuronide; 4-Hydroxybenzyl Ketoprofen; 4-Hydroxybenzyl Ketoprofen Glucuronide; 4-Hydroxy Levamisole (M1); 4-Hydroxy Levamisole Glucuronide; 4-Hydroxymethamphetamine; 4-Hydroxymethamphetamine Glucuronide; 4-Hydroxypropanolol; 4-Hydroxypropranolol Glucuronide; 4-Hydroxytriazolam; 4-Hydroxy Triazolam Glucuronide; 4-Hydroxyvoriconazole; 4-Hydroxyvoriconazole Glucuronide; 4-OH-midazolam; 5-Aminosalicylic Acid (Mesalamine); 5-Fluorouracil; 5-Methyltetrahydrofolate; 5-Hydroxy-Sulfapyridine; 5-Hydroxy-Sulfapyridine-O-Glucuronide; 5-hydroxy-fluvastatin; 5-hydroxy-fluvastatin-glucuronide; 6-beta-OH-gliclazide; 6-beta-OH-gliclazide-glucuronide; 6-hydroxy-fluvastatin; 6-hydroxy-fluvastatin-glucuronide; 7-Aminoclonazepam; 7-beta-OH-gliclazide; 7-beta-OH-gliclazide-glucuronide; 7-Dehydrochenodeoxycholate; 3alpha,12alpha-Dihydroxy-7-oxo-5beta-cholanate; 7-hydroxy-Efavirenz; 7-hydroxy-Efavirenz Glucuronide; 8,14-Dihydroxyefavirenz; 8,14-Dihydroxyefavirenz Glucuronide; 8-hydroxy-Efavirenz; 8-hydroxy-Efavirenz Glucuronide; chenodeoxycholate; L-cysteate(1-); N-Hydroxylated Phenacetin; N-Hydroxylated Phenacetin Glucuronide; R-6-Hydroxywarfarin; R-6-Hydroxywarfarin Glucuronate; R-7-Hydroxywarfarin; R-7-Hydroxy Warfarin Glucuronate; R-8-Hydroxywarfarin; R-8-Hydroxywarfarin Glucuronate; S-4-Hydroxywarfarin; S-4-Hydroxywarfarin Glucuronate; S-6-Hydroxywarfarin; S-6-Hydroxywarfarin Glucuronate; Acetate; N-Acetyl-5-Aminosalicylic Acid; Acetyl 4-Aminobenzoylglycine; Acetyl 4-Aminobenzoylglycine Glucuronide; Acetaldehyde; N-acetyl-D-glucosamine; N-Acetylisoniazid; acetaminophen/ paracetamol; Acetaminophen Glucuronide; Acetaminophen glucuronide; Adenosine; Adenosylcobalamin; 2-Oxoglutarate; D-alanine; L-alanine; L-alanyl-L-aspartate; L-alanyl-L-glutamine; L-alanyl-L-glutamate; L-alanylglycine; L-alanyl-L-histidine; L-alanyl-L-leucine; L-alanyl-L-threonine; Allantoin; 4-Hydroxyalprazolam; 4-Hydroxyalprazolam Glucuronide; Alpha-Hydroxyalprazolam; Alpha-Hydroxyalprazolam Glucuronide; Desmethylalfentanil (AM14); Desmethylalfentanil Glucuronide (AM14 Glucuronide); AM1c (cyclosporine); AM1c-glucuronide (cyclosporine); N-(4-Hydroxyphenyl)Propanamide (AM5); N-(4-Hydroxyphenyl)Propanamide Glucuronide (AM5 Glucuronide); Desmethylnoralfentanil (AM6); Desmethylnoralfentanil Glucuronide (AM6 Glucuronide); Amiodarone; Carboxylamiodarone (M12); Carboxylamiodarone Glucuronide (M19); Amiodarone Glucuronide (M16); 4-Aminobenzoylglycine; 4-Aminobenzoylglycine Glucuronide; Oxidation Product Of M3 M6; Amantadine M6 Glucuronide; 7-Amino Nitrozepam; L-arabinose; Arbutin; L-arginine; L-asparagine; arsenite; arsenate; L-aspartate; atorvastatin-acid; atorvastatin-acyl-glucuronide / G2; atorvastatin-ether-glucuronide -G1; atorvastatin-lactone; atorvastatin-lactone-ether-glucuronide / G3; (Bis-(P-Hydroxyphenyl)-Pyridyl-2-Methane; Bis-(P-Hydroxy-Phenyl)-Pyridyl-2-Methane Glucuronide; BILR 355; BILR M10; BILR M12; BILR M14; BILR M15; BILR M16.

Boundary reactions, extracellular space, both ways: BILR M7; Bosentan; Bosentan Glucuronide; Biotin; butanesulfonate; benzoate; Benzoic Acid Glucuronide; Benzamide; calcium(2+); S-carboxy ibuprofen; S-carboxy ibuprofen glucuronide; Cob(I)alamin; Cob(II)alamin; Carbamazepine; Carbamazepine Glucuronide; Cadmium; CD6168; CD6168 Glucuronide; L-cysteinylglycine; Chloramphenicol; Chloramphenicol 3-Glucuronide; Choline; Cholate; Citrate; Chloride; Celecoxib; Carboxycelecoxib; Carboxycelecoxib Glucuronide; Celecoxib Glucuronide; Clopidogrel Carboxylic Acid; Clopidogrel Acyl-Beta-D-Glucuronide; Carbon dioxide; Co2+; L-Carnitine; cerivastatin-M1; cerivastatin-M23; cytosine; crotonobetaine; Cu2+; cerivastatin-M1-glucuronide; cerivastatin-M23-glucuronide; Cyanate; Cytidine; Clonazepam; Deaminated Amiodarone (M5); Deaminated Amiodarone Glucuronide (M14); 2-deoxyadenosine; Diclofenac; Diclofenac Acyl Glucuronide; deoxycholic acid; Deoxycytidine; Di-N-Desethylamiodarone (DDEA); Di-N-Desethylamiodarone Glucuronide Conjugate (DDEA_Glc); Desmethylastemizole; Desmethylastemozole Glucuronide; Gemcitabine; 2,2-Difluorodeoxyuridine; glycochenodeoxycholate; Deoxyguanosine; 2,3-dihydroxicinnamic acid; 3-(2,3-Dihydroxyphenyl)propanoate; Digoxin; Digoxin 16-Glucuronide; Deoxyinosine; Deleobuvir; Deleobuvir Glucuronide; Dimethylamine; Dimethyl sulfide; Dimethyl sulfoxide; 5-O-Desmethyl Donepezil; 6-O-Desmethyldonepezil; Donepezil Metabolite M11; Donepezil Metabolite M12; Donepezil Metabolite M13; Donepezil Metabolite M14; Donepezil Metabolite M9; Etravarine Dihydroxylated (M4, M5, M6); Etravarine Dihydroxylated Glucuronide; Dihydroxyvoriconazole; Dihydroxyvoriconazole Glucuronide; Dopamine; 2-deoxy-D-ribose; Deoxyuridine; Dextrorphan; Dextrorphan O-Glucuronide; Efavirenz; Efavirenz Glucuronide; Eltrombopag; Eltrombopag Glucuronide (M2); Eltrombopag M3 (Glucuronide Conjugate); Eltrombopag M4 (Glucuronide Conjugate); Estradiol c; 17beta-estradiol 3-glucosiduronic acid; Estriol c; 16-Glucuronide-estriol; Estrone cytosol; estrone 3-glucosiduronic acid; Ethanolamine; ethanesulfonate; Ethanol; Ezetimibe; Ezetimibe Glucuronide; formaldehyde; 5-Fluorocytosine; Fe2+; Fe3+; Ferrichrome; Folate; Formate; D-Fructose; D-Fructuronate; L-Fucose 1-phosphate; Fumarate; fluvastatin; fluvstatin-glucuronide; des-isopropyl-dihydro-fluvastatin-tetranor; des-isopropyl-dihydro-fluvastatin-tetranor-glucuronide; D-Glucose 6-phosphate; D-Galactose; D-Galactarate; D-Galactonate; galactitol; D-Galacturonate; D-Glucosamine; gamma-butyrobetaine; glycocholate; glucuronide-conjugate of 3-methoxy-acetaminophen; D-glucose; D-gluconate; D-glucarate(2-); D-glucuronate; L-glutamine; Galantamine; Galantamine Glucuronide; L-glutamate; Glycine; Glycyl-L-asparagine; Glycyl-L-aspartate; glycine betaine; Glycerol; Glycerol 3-phosphate; Gly-Cys; Glycyl-L-glutamine; Glycyl-L-glutamate; Glycylleucine; Glycyl-L-methionine; Glycylphenylalanine; Glycylproline; Glycyl-L-tyrosine; Gemfibrozil.

Boundary reactions, extracellular space, both ways: Gemfibrozil 1-O-Beta-Glucuronide; Gemfibrozil M1 (4-Ring Hydroxylated Metabolite); Gemfibrozil M2 (Benzyl Alcohol Metabolite); Gemfibrozil M3 (Benzoic Acid Metabolite); M3 Glucuronide; M2 Glucuronide; M1 Glucuronide; Guanosine; glucuronide-thiomethyl-acetaminophen conjugate; proton; Hydrogen; Water; Hexadecanoate (n-C16:0); hexanesulfonate; Hg2+; L-histidine; Hesperetin; Hesperetin 3,7-Diglucuronide; Hesperetin 3-O-Glucuronide (Aglycone Of Hesperidin); Hesperetin 3-O-Sulfate; Hesperetin 3-O-Glucuronide 7-Sulfate; Hesperetin 7-O-Glucuronide (Aglycone Of Hesperidin); Hesperetin 7-O-Sulfate; Hesperetin 7-O-Glucuronide 3-Sulfate; Hypoxanthine; ibuprofen-S; ibuprofen acyl glucuronide; L-Idonate; L-isoleucine; Indomethacin; Indomethacin Glucuronide; indole-3-acetate; Indole; Inosine; Indinavir; Indanyl Glucuronide M1; Isethionic acid; Isoniazid; Isosorbide 5-Mononitrate; Isosorbide 5-Mononitrate 2-Beta-D-Glucuronide; potassium; Ketoprofen (2-(3-Benzoylphenyl)Propionic Acid); Ketoprofen Glucuronide; D-lactate; L-lactate; Lactulose; Lactose; L-leucine; Losartan-E3174/ losartan-M6; Losartan; Losartan-N1-glucuronide; Losartan-M4 (glucuronide derivative); Losartan-N2-glucuronide / Losartan-M7; L-lysine; L-malate; Maltose; Maltohexaose; maltotriose; D-Mannose; D-Mannose 6-phosphate; mannotriose (beta-1,4); Midazolam; Midazolam Glucuronide; Midazolam-Glucuronide; Melibiose; methanol; D-Methionine; L-methionine; L-methionyl-L-alanine; L-methionine-R-sulfoxide; L-Methionine Sulfoxide; magnesium; Misonidazole; Misonidazole Glucuronide; Mn2+; D-Mannitol; 3-(n-Morpholino)Propanesulfonic Acid; Menaquinone 7; Menaquinone 8; Morphine; Morphine 3-Glucuronide; Morphine 6-Glucuronide; methanesulfonate; Metronidazole; Metronidazole Beta-D-Glucuronide; Sodium; Nicotinate; Nicotinamide; Nitrosochloramphenicol; Ammonium; NMN; Nitrite; Nitrate; Nisoldipine (M5); Nisoldipine (M5) Glucuronide; Norverapamil; Norverapamil Glucuronide; Nitrazepam, Benzalin, Neozepam; O2; octadecanoate (n-C18:0); O-Desmethylepigalantamine; O-Desmethylepigalantamine Glucuronide; O-Desmethylgalantamine; O-Desmethylgalantamine Glucuronide; Etravarine Monohydroxylated (M1, M2, M3); Etravarine Monohydroxylated Glucuronide (M7); P-Hydroxyphenobarbital; Phenobarbital O-Glucuronide; Ornithine; oxalate(2-); phenylacetate; Lead; p-Cresol; L-phenylalanine; Protoheme; p-hydroxyphenylpropionic acid; 3-(3-Hydroxyphenyl)Propionate Glucuronide; Phenacetin Glucuronide; hydrogenphosphate; Pimelate; (R)-Pantothenate; Propionate; Diphosphate; Phenylpropanoate; L-proline; Probenecid; Probenecid Acyl Beta-D-Glucuronide; Prontosil; Prontosil Glucuronide; Propranolol; Propranolol Glucuronide; Paroxetine Mi; Paroxetine Mii; Paroxetine Mii Glucuronide; Paroxetine Mi Glucuronide; Putrescine; pitavastatin; pitavastatin-glucuronide; pravastatin; pravastatin glucuronide; Pyridoxamine; Pyridoxal; Pyridoxine; R406; Lactam N-Glucuronide Of R406; R529; Glucuronide R529; R788 (Fostamatinib); Regorafenib; regorafenib-N-ß-glucuronide.

Boundary reactions, extracellular space, both ways: Repaglinide; Repaglinide Acyl-Beta-D-Glucuronide; D-ribose; Riboflavin; SKF 104557 (N-Despropyl Ropinirole); SKF 104557 Carbamyl Glucuronide; SKF 96990; SKF 96990 Glucuronide; Hydroxy Ropinirole; SKF 89124 Glucuronide; rosuvastatin; rosuvastatin-glucuronide; Salicin; Sb-611855 (Intermediate Of M3); Sb_Y (Intermediate Of M4); D-glucitol; SCH 488128; SCH 57871; SCH 57871 Glucuronide; selenate; selenite; D-serine; L-serine; Nw 1689 (N-Dealkylated Safinamide); Nw 1689 Acyl Glucuronide; Sulfathiazole; Sulfathiazole Glucuronide; Siroheme; simvastatin-acyl-glucuronide; 2-Sulfamoylacetylphenol; 2-Sulfamoylacetylphenol Glucuronide; simvastatin dihydroxy acid form; SN-38; SN38 glucuronide; sulfate; Spermidine; Sulfinpyrazone; Sulfinpyrazone Glucuronide; Sulfinpyrazone Sulfone; Sulfinpyrazone Sulfone Glucuronide; Sitagliptin; Sitagliptin M3 (Ether Glucuronide Conjugate Of A Hydroxylated Derivative); Sitagliptin M4 (N-Carbomyl Glucuronide Conjugate); Succinate; Sucrose; sulfoacetate; D-Tagaturonate; N-(2-Methyl-3-Chlorophenyl)-Anthranilic Acid; Taurine; taurocholate; taurochenodeoxycholate; Taurodeoxycholic acid; Troglitazone; Troglitazone Glucuronide; 5,6,7,8-Tetrahydrofolate; Thiamin; L-threonine; thiomethyl-sulphoxide-conjugate-acetaminophen; Thymidine; Tolfenamic Acid; Tolfenamic Acid 1A; Tolfenamic Acid 1B; Tolfenamic Acid 1X; Tolfenamic Acid 2; Tolfenamic Acid 2A; Tolfenamic Acid 3; Tolfenamic Acid 4; N-(2-Hydroxymethyl-3-Chlorophenyl)-Anthranilic Acid; N-(2-Hydroxymethyl-3-Chloro-4-Hydroxyphenyl)-Anthranilic Acid; N-(2-Formyl-3-Chlorophenyl) Anthranilic Acid; N-(2-Methyl-3- Chloro-4-Hydroxyphenyl)-Anthranilic Acid; Tolfenamic Acid M4A; N-(2-Methyl-3-Chloro-5-Hydroxyphenyl)-Anthranilic Acid; Tolfenamic Acid M5A; Tolfenamic Acid M5B; N-(2-Carboxy-3-Chlorophenyl)-Anthranilic Acid; N-(2-Methyl-3-Chloro-4-Metoxyphenyl)-Anthranilic Acid; Telmisartan; Telmisartan Glucuronide; trimethylamine; thiomethyl-conjugate-acetaminophen; Trimethylamine N-oxide; Tolcapone; Tolcapone N-Acetyl Amino Metabolite; Tolcapone N-Acetyl Amino Glucuronide; Tolcapone Amine Derivative; Tolcapone Amine Glucuronide; Tolcapone 3-Beta-D-Glucuronide; Tempol 1-O-Glucuronide And 4-O-Glucoside; Tempol 4-O-Glucoside; Tempol 4-O-Glucuronide; Tempol Hydroxylamine; Trehalose; L-tryptophan; thiomethyl-sulphoxide-acetaminophen-glucuronide; thiosulfate(2-); tetradecanoate (n-C14:0); L-tyrosine; uracil; Uridine; L-valine; Xanthine; aldehydo-D-xylose; Zinc.

Genes: EC960932_RS20005, EC960932_RS01805, EC960932_RS01110, EC960932_RS00295, EC960932_RS31685, WP_000290823.1, EC960932_RS27815, EC960932_RS17325, EC960932_RS06455, EC960932_RS09350, EC960932_RS06385, EC960932_RS02935, WP_000059116.1, EC960932_RS02930, EC960932_RS06230, WP_000918827.1, WP_001458946.1, EC960932_RS02945, WP_000072067.1, EC960932_RS02415, EC960932_RS22540, EC960932_RS10205, WP_001281251.1, EC960932_RS20750, EC960932_RS15710, WP_001295576.1, EC960932_RS01560, EC960932_RS05185, EC960932_RS05105, EC960932_RS05155, EC960932_RS13960, EC960932_RS13585, EC960932_RS17900, EC960932_RS21690, EC960932_RS01800, EC960932_RS05160, EC960932_RS05035, EC960932_RS03770, EC960932_RS11335, EC960932_RS05455, EC960932_RS20445, EC960932_RS08080, EC960932_RS06235, EC960932_RS13570, EC960932_RS01565, EC960932_RS05100, EC960932_RS00405, EC960932_RS03440, EC960932_RS23300, EC960932_RS0124615, EC960932_RS05175, EC960932_RS00750, EC960932_RS05090, EC960932_RS05125, EC960932_RS05750, EC960932_RS05110, EC960932_RS12765, EC960932_RS05460, EC960932_RS02925, EC960932_RS10910, EC960932_RS13580, EC960932_RS08890, EC960932_RS05180, EC960932_RS05650, EC960932_RS05120, EC960932_RS08465, EC960932_RS22615, EC960932_RS12815, EC960932_RS05070, EC960932_RS05150, EC960932_RS05080, EC960932_RS04860, EC960932_RS05130, WP_000004459.1, EC960932_RS05225, EC960932_RS05065, EC960932_RS13575, EC960932_RS05095, EC960932_RS19995, EC960932_RS01555, EC960932_RS05645, EC960932_RS0125475, EC960932_RS05140, EC960932_RS05085, EC960932_RS05145, EC960932_RS03445, EC960932_RS05135, EC960932_RS21695, EC960932_RS05170, EC960932_RS0127085, EC960932_RS22520, EC960932_RS03775, EC960932_RS09390, EC960932_RS24025, EC960932_RS08450, EC960932_RS05075, EC960932_RS00395, EC960932_RS05030, EC960932_RS00400, EC960932_RS13590, EC960932_RS05115, EC960932_RS05195, EC960932_RS10735, EC960932_RS08460, EC960932_RS06225, WP_000437371.1, EC960932_RS08625, EC960932_RS02920, WP_000239733.1, EC960932_RS06280, EC960932_RS09740, EC960932_RS01545, EC960932_RS05730, WP_001031057.1, EC960932_RS05190, EC960932_RS01550